Porphyrin and chlorophyll metabolism in Dialister sp. CAG:357
Subsystem of 1262869.0 (lanl/friendlyNets), a genome-scale metabolic model of Dialister sp. CAG:357. It holds 36 reactions and 30 genes.
The model file names no subsystems; reactions are grouped by the subsystem or pathway that their identifiers have in BiGG, VMH, KEGG or MetaCyc, so a group may be only a fragment of its pathway.

- Cob(I)yrinate diamide + ATP + H+ → Triphosphate + Adenosyl cobyrinate diamide in the cytosol. ATP:cob(I)yrinic acid-a,c-diamide Cobeta-adenosyltransferase (EC 2.5.1.17), encoded by CDD78844.1 or CDD79012.1 or CDD81213.1.
- 4 H2O + 4 ATP + 4 L-Glutamine + Adenosyl cobyrinate diamide → 4 ADP + 4 Phosphate + 4 L-Glutamate + 4 H+ + Adenosylcobyric acid in the cytosol. adenosylcobyric acid synthase (glutamine-hydrolysing) (EC 6.3.5.10), encoded by CDD81342.1.
- tRNA-Glu + ATP + L-Glutamate → L-Glutamyl-tRNA-Glu + PPi + AMP + H+ in the cytosol. L-Glutamate:tRNA(Glu) ligase (AMP-forming) (EC 6.1.1.17, 6.1.1.24), encoded by CDD80982.1 or CDD80982.1.
- NADPH + H+ + L-Glutamyl-tRNA-Glu ⇌ NADP + L-Glutamate1-semialdehyde + tRNA-Glu in the cytosol. L-glutamate-semialdehyde: NADP+ oxidoreductase(L-glutamyl-tRNA(Glu)-forming) (EC 1.2.1.70), encoded by CDD79232.1.
- 5-Aminolevulinate ⇌ L-Glutamate1-semialdehyde in the cytosol. (S)-4-Amino-5-oxopentanoate 4,5-aminomutase (EC 5.4.3.8), encoded by CDD79246.1.
- (R)-1-Aminopropan-2-yl phosphate + Adenosylcobyric acid + ATP → Adenosyl cobinamide phosphate + ADP + Phosphate + H+ in the cytosol. adenosylcobyric acid:(R)-1-aminopropan-2-yl phosphate ligase (EC 6.3.1.10), encoded by CDD81343.1.
- GTP + Adenosyl cobinamide phosphate → Adenosylcobinamide-GDP + PPi + H+ in the cytosol. Adenosyl cobinamide phosphate guanyltransferase (EC 2.7.7.62), encoded by CDD81341.1.
- alpha-Ribazole + Adenosylcobinamide-GDP ⇌ Calomide + H+ + GMP in the cytosol. Adenosylcobalamin 5'-phosphate synthase (EC 2.7.8.26), encoded by CDD81344.1.
- 1-Aminopropan-2-ol + ATP + Adenosylcobyric acid → ADP + Phosphate + H+ + Adenosyl cobinamide in the cytosol. adenosylcobyric acid:(R)-1-aminopropan-2-ol ligase (ADP-forming) (EC 6.3.1.10), encoded by CDD81343.1.
- Adenosyl cobinamide + ATP → ADP + H+ + Adenosyl cobinamide phosphate in the cytosol. Adenosyl cobinamide kinase (EC 2.7.1.156), encoded by CDD81341.1.
- GTP + Adenosyl cobinamide → GDP + H+ + Adenosyl cobinamide phosphate in the cytosol. rxn04413 (EC 2.7.1.156), encoded by CDD81341.1.
- 2 5-Aminolevulinate → 2 H2O + H+ + Porphobilinogen in the cytosol. 5-aminolevulinate hydro-lyase (adding 5-aminolevulinate and cyclizing; porphobilinogen-forming) (EC 4.2.1.24), encoded by CDD79244.1.
- 4 Porphobilinogen + H2O → Hydroxymethylbilane + 4 NH3 in the cytosol. porphobilinogen:(4-[2-carboxyethyl]-3-[carboxymethyl]pyrrol-2-yl)methyltransferase (hydrolysing) (EC 2.5.1.61, 4.3.1.8), encoded by CDD79237.1.
- Hydroxymethylbilane ⇌ UroporphyrinogenIII + H2O in the cytosol. Hydroxymethylbilane hydro-lyase(cyclizing) (EC 4.2.1.75), encoded by CDD79242.1.
- Precorrin 2 + NAD ⇌ Sirohydrochlorin + NADH + 2 H+ in the cytosol. S-Adenosyl-L-methionine:uroporphyrin-III C-methyltransferase (EC 1.3.1.76), encoded by CDD79229.1.
- Co2+ + Sirohydrochlorin ⇌ Cobalt-precorrin 2 + 2 H+ in the cytosol. sirohydrochlorin cobalt-lyase (EC 4.99.1.3), encoded by CDD81251.1.
- S-Adenosyl-L-methionine + Cobalt-precorrin 2 ⇌ Cobalt-factor III + S-Adenosyl-homocysteine + H+ in the cytosol. S-adenosyl-L-methionine:cobalt-factor-II C20-methyltransferase (EC 2.1.1.151), encoded by CDD78847.1.
- S-Adenosyl-L-methionine + Cobalt-precorrin 4 ⇌ S-Adenosyl-homocysteine + Cobalt-precorrin 5 + H+ in the cytosol. cobalt-precorrin-4 methyltransferase (EC 2.1.1.133), encoded by CDD79896.1.
- S-Adenosyl-L-methionine + Cobalt-precorrin 5B ⇌ Cobalt-precorrin 6 + S-Adenosyl-homocysteine + H+ in the cytosol. S-adenosyl-L-methionine:cobalt-precorrin-5B (C1)-methyltransferase (EC 2.1.1.195), encoded by CDD79899.1.
- Cobalt-precorrin 3 + S-Adenosyl-L-methionine ⇌ S-Adenosyl-homocysteine + Cobalt-precorrin 4 in the cytosol. precorrin-3B C17-methyltransferase (EC 2.1.1.131), encoded by CDD79894.1.
- Cobalt-precorrin 6B + S-Adenosyl-L-methionine ⇌ S-Adenosyl-homocysteine + H+ + Cobalt-precorrin 7 in the cytosol. rxn07588 (EC 2.1.1.-, 2.1.1.132), encoded by CDD79897.1.
- S-Adenosyl-L-methionine + Cobalt-precorrin 7 ⇌ S-Adenosyl-homocysteine + H+ + Cobalt-precorrin 8 in the cytosol. S-adenosyl-L-methionine:cobalt-precorrin-7 C5-methyltransferase (EC 2.1.1.289), encoded by CDD79898.1.
- Cobalt-precorrin 8 + 2 H+ ⇌ Cobyrinate in the cytosol. precorrin-8X methylmutase (EC 5.4.1.2, 5.4.99.60), encoded by CDD79892.1.
- 2 H2O + 2 ATP + 2 L-Glutamine + Cobyrinate → 2 ADP + 2 Phosphate + 2 L-Glutamate + 2 H+ + Cob(II)yrinate diamide in the cytosol. cobyrinate:L-glutamine amido-ligase (ADP-forming) (EC 6.3.5.11), encoded by CDD78846.1.
- Cobalt-precorrin 7 + S-Adenosyl-L-methionine → CO2 + S-Adenosyl-homocysteine + Cobalt-precorrin 8 in the cytosol. S-adenosyl-L-methionine:precorrin-7 C15-methyltransferase (C-12-decarboxylating) (EC 2.1.1.196), encoded by CDD79898.1.
- NADPH + H+ + Cobalt-precorrin 6 ⇌ NADP + Cobalt-precorrin 6B in the cytosol. precorrin-6A reductase (EC 1.3.1.54), encoded by CDD79893.1.
- H2O + Cobalt-precorrin 5 ⇌ Cobalt-precorrin 5B + Acetaldehyde in the cytosol. cobalt-precorrin 5A acylhydrolase (EC 3.7.1.12), encoded by CDD79895.1.
- Sirohydrochlorin + Fe2+ → 2 H+ + Siroheme in the cytosol. S-Adenosyl-L-methionine:uroporphyrin-III C-methyltransferase (EC 4.99.1.4), no gene assigned.
- Hydrogenobyrinate diamide + H2O + ATP + Co2+ → Cob(II)yrinate diamide + ADP + Phosphate + 2 H+ in the cytosol. hydrogenobyrinic-acid-a,c-diamide:cobalt cobalt-ligase (ADP-forming) (EC 6.6.1.2), encoded by CDD81326.1.
- Cobinamide + ATP + H+ → Triphosphate + Adenosyl cobinamide in the cytosol. ATP:cobinamide Cobeta-adenosyltransferase (EC 2.5.1.17), encoded by CDD78844.1 or CDD79012.1 or CDD81213.1 or CDD78844.1.
- ATP + Cbl → Calomide + Triphosphate in the cytosol. ATP:cob(I)alamin Co-beta-adenosyltransferase (EC 2.5.1.17), encoded by CDD78844.1 or CDD79012.1 or CDD81213.1.
- ATP + L-Threonine → ADP + H+ + L-Threonine phosphate in the cytosol. ATP:L-threonine O-phosphotransferase (EC 2.7.1.-, 2.7.1.177), encoded by CDD81345.1.
- L-Threonine phosphate + H+ → CO2 + (R)-1-Aminopropan-2-yl phosphate in the cytosol. L-threonine-O-3-phosphate carboxy-lyase (EC 4.1.1.81), encoded by CDD81346.1.
- Dimethylbenzimidazole + Nicotinate ribonucleotide ⇌ alpha-Ribazole 5'-phosphate + H+ + Niacin in the cytosol. Nicotinate-nucleotide:dimethylbenzimidazole phospho-D-ribosyltransferase (EC 2.4.2.21), encoded by CDD79848.1 or CDD79847.1.
- H2O + alpha-Ribazole 5'-phosphate → Phosphate + alpha-Ribazole in the cytosol. alpha-ribazole 5-phosphate phosphatase (EC 3.1.3.73), no gene assigned.
- NAD + 7(1)-Hydroxychlorophyll a → NADH + H+ + Chlorophyll b in the cytosol. 7(1)-hydroxychlorophyll-a:NAD+ oxidoreductase (EC 1.1.1.294), no gene assigned.

Genes: CDD79896.1, CDD81343.1, CDD79237.1, CDD79242.1, CDD78844.1, CDD79012.1, CDD81213.1, CDD80982.1, CDD79244.1, CDD79229.1, CDD81346.1, CDD81341.1, CDD79246.1, CDD81342.1, CDD79892.1, CDD79895.1, CDD81251.1, CDD81326.1, CDD79899.1, CDD81344.1, CDD78846.1, CDD81345.1, CDD79848.1, CDD79847.1, CDD79894.1, CDD79898.1, CDD79232.1, CDD79897.1, CDD79893.1, CDD78847.1